One subsystem of AGORA2 Escherichia coli KTE157, a genome-scale metabolic model of Escherichia coli KTE157, version 2.01: 1133 reactions (part 2 of 5).

210. beta-glucuronidase reaction product export N-(4-Hydroxyphenyl)Propanamide (AM5), periplasmatic
   N-(4-Hydroxyphenyl)Propanamide (AM5) [cytosol] -> N-(4-Hydroxyphenyl)Propanamide (AM5) [periplasm]

211. N-(4-Hydroxyphenyl)Propanamide (AM5) diffusion extracellular to periplasm
   N-(4-Hydroxyphenyl)Propanamide (AM5) [extracellular space] <-> N-(4-Hydroxyphenyl)Propanamide (AM5) [periplasm]

212. Desmethylnoralfentanil Glucuronide (AM6 Glucuronide) diffusion extracellular to periplasm
   Desmethylnoralfentanil Glucuronide (AM6 Glucuronide) [extracellular space] <-> Desmethylnoralfentanil Glucuronide (AM6 Glucuronide) [periplasm]

213. Glucuronate transport in via proton symport Desmethylnoralfentanil Glucuronide (AM6 Glucuronide), periplasmatic
   Desmethylnoralfentanil Glucuronide (AM6 Glucuronide) [periplasm] + proton [periplasm] -> Desmethylnoralfentanil Glucuronide (AM6 Glucuronide) [cytosol] + proton [cytosol]

214. beta-glucuronidase reaction product export Desmethylnoralfentanil (AM6), periplasmatic
   Desmethylnoralfentanil (AM6) [cytosol] -> Desmethylnoralfentanil (AM6) [periplasm]

215. Desmethylnoralfentanil (AM6) diffusion extracellular to periplasm
   Desmethylnoralfentanil (AM6) [extracellular space] <-> Desmethylnoralfentanil (AM6) [periplasm]

216. Carboxylamiodarone Glucuronide (M19) diffusion extracellular to periplasm
   Carboxylamiodarone Glucuronide (M19) [extracellular space] <-> Carboxylamiodarone Glucuronide (M19) [periplasm]

217. Glucuronate transport in via proton symport Carboxylamiodarone Glucuronide (M19), periplasmatic
   Carboxylamiodarone Glucuronide (M19) [periplasm] + proton [periplasm] -> Carboxylamiodarone Glucuronide (M19) [cytosol] + proton [cytosol]

218. beta-glucuronidase reaction product export Carboxylamiodarone (M12), periplasmatic
   Carboxylamiodarone (M12) [cytosol] -> Carboxylamiodarone (M12) [periplasm]

219. Carboxylamiodarone (M12) diffusion extracellular to periplasm
   Carboxylamiodarone (M12) [extracellular space] <-> Carboxylamiodarone (M12) [periplasm]

220. Amiodarone Glucuronide (M16) diffusion extracellular to periplasm
   Amiodarone Glucuronide (M16) [extracellular space] <-> Amiodarone Glucuronide (M16) [periplasm]

221. Glucuronate transport in via proton symport Amiodarone Glucuronide (M16), periplasmatic
   Amiodarone Glucuronide (M16) [periplasm] + proton [periplasm] -> Amiodarone Glucuronide (M16) [cytosol] + proton [cytosol]

222. beta-glucuronidase reaction product export Amiodarone, periplasmatic
   Amiodarone [cytosol] -> Amiodarone [periplasm]

223. Amiodarone diffusion extracellular to periplasm
   Amiodarone [extracellular space] <-> Amiodarone [periplasm]

224. Amantadine M6 Glucuronide diffusion extracellular to periplasm
   Amantadine M6 Glucuronide [extracellular space] <-> Amantadine M6 Glucuronide [periplasm]

225. Glucuronate transport in via proton symport Amantadine M6 Glucuronide, periplasmatic
   Amantadine M6 Glucuronide [periplasm] + proton [periplasm] -> Amantadine M6 Glucuronide [cytosol] + proton [cytosol]

226. beta-glucuronidase reaction product export Oxidation Product Of M3 M6, periplasmatic
   Oxidation Product Of M3 M6 [cytosol] -> Oxidation Product Of M3 M6 [periplasm]

227. Oxidation Product Of M3 M6 diffusion extracellular to periplasm
   Oxidation Product Of M3 M6 [extracellular space] <-> Oxidation Product Of M3 M6 [periplasm]

228. 4-Aminobenzoylglycine Glucuronide diffusion extracellular to periplasm
   4-Aminobenzoylglycine Glucuronide [extracellular space] <-> 4-Aminobenzoylglycine Glucuronide [periplasm]

229. Glucuronate transport in via proton symport 4-Aminobenzoylglycine Glucuronide, periplasmatic
   4-Aminobenzoylglycine Glucuronide [periplasm] + proton [periplasm] -> 4-Aminobenzoylglycine Glucuronide [cytosol] + proton [cytosol]

230. beta-glucuronidase reaction product export 4-Aminobenzoylglycine, periplasmatic
   4-Aminobenzoylglycine [cytosol] -> 4-Aminobenzoylglycine [periplasm]

231. 4-Aminobenzoylglycine diffusion extracellular to periplasm
   4-Aminobenzoylglycine [extracellular space] <-> 4-Aminobenzoylglycine [periplasm]

232. L-arabinose diffusion extracellular to periplasm
   L-arabinose [extracellular space] <-> L-arabinose [periplasm]

233. L-arabinose transport via ABC system, periplasmatic, EC 3.6.3.17
   L-arabinose [periplasm] + ATP [cytosol] + Water [cytosol] -> ADP [cytosol] + L-arabinose [cytosol] + proton [cytosol] + hydrogenphosphate [cytosol]

234. Arbutin diffusion extracellular to periplasm
   Arbutin [extracellular space] <-> Arbutin [periplasm]

235. arbutin transport via PEP:Pyr PTS, periplasmatic
   Arbutin [periplasm] + Phosphoenolpyruvate [cytosol] -> Arbutin 6-phosphate [cytosol] + Pyruvate [cytosol]

236. L-arginine diffusion extracellular to periplasm
   L-arginine [extracellular space] <-> L-arginine [periplasm]

237. Y+Lat2 Utilized Transport, periplasmatic
   L-arginine [periplasm] + Ornithine [cytosol] <-> L-arginine [cytosol] + Ornithine [periplasm]

238. ornithine transport via ABC system, periplasmatic, EC 3.6.3.21
   ATP [cytosol] + Water [cytosol] + Ornithine [periplasm] -> ADP [cytosol] + proton [cytosol] + Ornithine [cytosol] + hydrogenphosphate [cytosol]

239. putrescine/ornithine antiporter, periplasmatic
   Ornithine [cytosol] + Putrescine [periplasm] <-> Ornithine [periplasm] + Putrescine [cytosol]

240. Ornithine diffusion extracellular to periplasm
   Ornithine [extracellular space] <-> Ornithine [periplasm]

241. putrescine excretion (cytosol to extracellular), periplasmatic
   Putrescine [cytosol] -> Putrescine [periplasm]

242. Putrescine-ABC transport, periplasmatic, EC 3.6.3.31
   ATP [cytosol] + Water [cytosol] + Putrescine [periplasm] -> ADP [cytosol] + proton [cytosol] + hydrogenphosphate [cytosol] + Putrescine [cytosol]

243. putrescine transport in via proton symport, periplasmatic
   proton [periplasm] + Putrescine [periplasm] -> proton [cytosol] + Putrescine [cytosol]

244. Putrescine diffusion extracellular to periplasm
   Putrescine [extracellular space] <-> Putrescine [periplasm]

245. L-asparagine diffusion extracellular to periplasm
   L-asparagine [extracellular space] <-> L-asparagine [periplasm]

246. L-asparagine reversible transport via proton symport, periplasmatic
   L-asparagine [periplasm] + proton [periplasm] <-> L-asparagine [cytosol] + proton [cytosol]

247. L-aspartate diffusion extracellular to periplasm
   L-aspartate [extracellular space] <-> L-aspartate [periplasm]

248. L-aspartate transport via ABC system, periplasmatic, EC 3.6.3.21
   L-aspartate [periplasm] + ATP [cytosol] + Water [cytosol] -> ADP [cytosol] + L-aspartate [cytosol] + proton [cytosol] + hydrogenphosphate [cytosol]

249. Aspartate transport via proton symport (2 H) irreversible, periplasmatic
   L-aspartate [periplasm] + 2 proton [periplasm] -> L-aspartate [cytosol] + 2 proton [cytosol]

250. L-asparate transport via proton symport (3 H), periplasmatic
   L-aspartate [periplasm] + 3 proton [periplasm] -> L-aspartate [cytosol] + 3 proton [cytosol]

251. beta-glucuronidase reaction product export atorvastatin-acid, periplasmatic
   atorvastatin-acid [cytosol] -> atorvastatin-acid [periplasm]

252. atorvastatin-acid diffusion extracellular to periplasm
   atorvastatin-acid [extracellular space] <-> atorvastatin-acid [periplasm]

253. atorvastatin-acyl-glucuronide / G2 diffusion extracellular to periplasm
   atorvastatin-acyl-glucuronide / G2 [extracellular space] <-> atorvastatin-acyl-glucuronide / G2 [periplasm]

254. Glucuronate transport in via proton symport atorvastatin-acyl-glucuronide / G2, periplasmatic
   atorvastatin-acyl-glucuronide / G2 [periplasm] + proton [periplasm] -> atorvastatin-acyl-glucuronide / G2 [cytosol] + proton [cytosol]

255. atorvastatin-ether-glucuronide -G1 diffusion extracellular to periplasm
   atorvastatin-ether-glucuronide -G1 [extracellular space] <-> atorvastatin-ether-glucuronide -G1 [periplasm]

256. Glucuronate transport in via proton symport atorvastatin-ether-glucuronide -G1, periplasmatic
   atorvastatin-ether-glucuronide -G1 [periplasm] + proton [periplasm] -> atorvastatin-ether-glucuronide -G1 [cytosol] + proton [cytosol]

257. atorvastatin-lactone-ether-glucuronide / G3 diffusion extracellular to periplasm
   atorvastatin-lactone-ether-glucuronide / G3 [extracellular space] <-> atorvastatin-lactone-ether-glucuronide / G3 [periplasm]

258. Glucuronate transport in via proton symport atorvastatin-lactone-ether-glucuronide / G3, periplasmatic
   atorvastatin-lactone-ether-glucuronide / G3 [periplasm] + proton [periplasm] -> atorvastatin-lactone-ether-glucuronide / G3 [cytosol] + proton [cytosol]

259. beta-glucuronidase reaction product export atorvastatin-lactone, periplasmatic
   atorvastatin-lactone [cytosol] -> atorvastatin-lactone [periplasm]

260. atorvastatin-lactone diffusion extracellular to periplasm
   atorvastatin-lactone [extracellular space] <-> atorvastatin-lactone [periplasm]

261. Bis-(P-Hydroxy-Phenyl)-Pyridyl-2-Methane Glucuronide diffusion extracellular to periplasm
   Bis-(P-Hydroxy-Phenyl)-Pyridyl-2-Methane Glucuronide [extracellular space] <-> Bis-(P-Hydroxy-Phenyl)-Pyridyl-2-Methane Glucuronide [periplasm]

262. Glucuronate transport in via proton symport Bis-(P-Hydroxy-Phenyl)-Pyridyl-2-Methane Glucuronide, periplasmatic
   Bis-(P-Hydroxy-Phenyl)-Pyridyl-2-Methane Glucuronide [periplasm] + proton [periplasm] -> Bis-(P-Hydroxy-Phenyl)-Pyridyl-2-Methane Glucuronide [cytosol] + proton [cytosol]

263. beta-glucuronidase reaction product export (Bis-(P-Hydroxyphenyl)-Pyridyl-2-Methane, periplasmatic
   (Bis-(P-Hydroxyphenyl)-Pyridyl-2-Methane [cytosol] -> (Bis-(P-Hydroxyphenyl)-Pyridyl-2-Methane [periplasm]

264. (Bis-(P-Hydroxyphenyl)-Pyridyl-2-Methane diffusion extracellular to periplasm
   (Bis-(P-Hydroxyphenyl)-Pyridyl-2-Methane [extracellular space] <-> (Bis-(P-Hydroxyphenyl)-Pyridyl-2-Methane [periplasm]

265. beta-glucuronidase reaction product export BILR 355, periplasmatic
   BILR 355 [cytosol] -> BILR 355 [periplasm]

266. BILR 355 diffusion extracellular to periplasm
   BILR 355 [extracellular space] <-> BILR 355 [periplasm]

267. BILR M10 diffusion extracellular to periplasm
   BILR M10 [extracellular space] <-> BILR M10 [periplasm]

268. Glucuronate transport in via proton symport BILR M10, periplasmatic
   BILR M10 [periplasm] + proton [periplasm] -> BILR M10 [cytosol] + proton [cytosol]

269. BILR M12 diffusion extracellular to periplasm
   BILR M12 [extracellular space] <-> BILR M12 [periplasm]

270. Glucuronate transport in via proton symport BILR M12, periplasmatic
   BILR M12 [periplasm] + proton [periplasm] -> BILR M12 [cytosol] + proton [cytosol]

271. beta-glucuronidase reaction product export BILR M14, periplasmatic
   BILR M14 [cytosol] -> BILR M14 [periplasm]

272. BILR M14 diffusion extracellular to periplasm
   BILR M14 [extracellular space] <-> BILR M14 [periplasm]

273. BILR M15 diffusion extracellular to periplasm
   BILR M15 [extracellular space] <-> BILR M15 [periplasm]

274. Glucuronate transport in via proton symport BILR M15, periplasmatic
   BILR M15 [periplasm] + proton [periplasm] -> BILR M15 [cytosol] + proton [cytosol]

275. BILR M16 diffusion extracellular to periplasm
   BILR M16 [extracellular space] <-> BILR M16 [periplasm]

276. Glucuronate transport in via proton symport BILR M16, periplasmatic
   BILR M16 [periplasm] + proton [periplasm] -> BILR M16 [cytosol] + proton [cytosol]

277. beta-glucuronidase reaction product export BILR M7, periplasmatic
   BILR M7 [cytosol] -> BILR M7 [periplasm]

278. BILR M7 diffusion extracellular to periplasm
   BILR M7 [extracellular space] <-> BILR M7 [periplasm]

279. Bosentan Glucuronide diffusion extracellular to periplasm
   Bosentan Glucuronide [extracellular space] <-> Bosentan Glucuronide [periplasm]

280. Glucuronate transport in via proton symport Bosentan Glucuronide, periplasmatic
   Bosentan Glucuronide [periplasm] + proton [periplasm] -> Bosentan Glucuronide [cytosol] + proton [cytosol]

281. beta-glucuronidase reaction product export Bosentan, periplasmatic
   Bosentan [cytosol] -> Bosentan [periplasm]

282. Bosentan diffusion extracellular to periplasm
   Bosentan [extracellular space] <-> Bosentan [periplasm]

283. Biotin diffusion extracellular to periplasm
   Biotin [extracellular space] <-> Biotin [periplasm]

284. Biotin uptake via permease (reversible), periplasmatic
   Biotin [periplasm] <-> Biotin [cytosol]

285. butanesulfonate diffusion extracellular to periplasm
   butanesulfonate [extracellular space] <-> butanesulfonate [periplasm]

286. butanesulfonate transport via ABC system, periplasmatic
   ATP [cytosol] + butanesulfonate [periplasm] + Water [cytosol] -> ADP [cytosol] + butanesulfonate [cytosol] + proton [cytosol] + hydrogenphosphate [cytosol]

287. butyrate diffusion extracellular to periplasm
   Butyrate [extracellular space] <-> Butyrate [periplasm]

288. Butyrate Transport via Proton Symport, Reversible, periplasmatic
   Butyrate [periplasm] + proton [periplasm] <-> Butyrate [cytosol] + proton [cytosol]

289. Benzamide transport via proton symport, periplasm
   Benzamide [periplasm] + proton [periplasm] <-> Benzamide [cytosol] + proton [cytosol]

290. Benzoic Acid Glucuronide diffusion extracellular to periplasm
   Benzoic Acid Glucuronide [extracellular space] <-> Benzoic Acid Glucuronide [periplasm]

291. Glucuronate transport in via proton symport Benzoic Acid Glucuronide, periplasmatic
   Benzoic Acid Glucuronide [periplasm] + proton [periplasm] -> Benzoic Acid Glucuronide [cytosol] + proton [cytosol]

292. beta-glucuronidase reaction product export Benzoate, periplasmatic
   benzoate [cytosol] -> benzoate [periplasm]

293. benzoate diffusion extracellular to periplasm
   benzoate [extracellular space] <-> benzoate [periplasm]

294. chenodeoxycholate diffusion extracellular to periplasm
   chenodeoxycholate [extracellular space] <-> chenodeoxycholate [periplasm]

295. Bile acid transport, chenodeoxycholate, periplasmatic
   chenodeoxycholate [periplasm] + proton [periplasm] <-> chenodeoxycholate [cytosol] + proton [cytosol]

296. calcium(2+) diffusion extracellular to periplasm, EC 3.6.3.8
   calcium(2+) [extracellular space] <-> calcium(2+) [periplasm]

297. Calcium transport via proton antiport, irreversible, periplasmatic
   calcium(2+) [periplasm] + proton [cytosol] -> calcium(2+) [cytosol] + proton [periplasm]

298. S-carboxy ibuprofen glucuronide diffusion extracellular to periplasm
   S-carboxy ibuprofen glucuronide [extracellular space] <-> S-carboxy ibuprofen glucuronide [periplasm]

299. Glucuronate transport in via proton symport (in),S-carboxy ibuprofen glucuronide, periplasmatic
   S-carboxy ibuprofen glucuronide [periplasm] + proton [periplasm] -> S-carboxy ibuprofen glucuronide [cytosol] + proton [cytosol]

300. beta-glucuronidase reaction product export,S-carboxy ibuprofen, periplasmatic
   S-carboxy ibuprofen [cytosol] -> S-carboxy ibuprofen [periplasm]

301. S-carboxy ibuprofen diffusion extracellular to periplasm
   S-carboxy ibuprofen [extracellular space] <-> S-carboxy ibuprofen [periplasm]

302. Cob(I)alamin diffusion extracellular to periplasm
   Cob(I)alamin [extracellular space] <-> Cob(I)alamin [periplasm]

303. Cob(1)alamin transport via ABC system, periplasmatic, EC 3.6.3.33
   ATP [cytosol] + Cob(I)alamin [periplasm] + Water [cytosol] -> ADP [cytosol] + Cob(I)alamin [cytosol] + proton [cytosol] + hydrogenphosphate [cytosol]

304. Cobalamin secretion, periplasmatic
   Cob(I)alamin [cytosol] -> Cob(I)alamin [periplasm]

305. Cob(II)alamin diffusion extracellular to periplasm
   Cob(II)alamin [extracellular space] <-> Cob(II)alamin [periplasm]

306. Cob(II)alamin transport via ABC system, periplasmatic
   ATP [cytosol] + Cob(II)alamin [periplasm] + Water [cytosol] -> ADP [cytosol] + Cob(II)alamin [cytosol] + proton [cytosol] + hydrogenphosphate [cytosol]

307. Carbamazepine Glucuronide diffusion extracellular to periplasm
   Carbamazepine Glucuronide [extracellular space] <-> Carbamazepine Glucuronide [periplasm]

308. Glucuronate transport in via proton symport Carbamazepine Glucuronide, periplasmatic
   Carbamazepine Glucuronide [periplasm] + proton [periplasm] -> Carbamazepine Glucuronide [cytosol] + proton [cytosol]

309. beta-glucuronidase reaction product export Carbamazepine, periplasmatic
   Carbamazepine [cytosol] -> Carbamazepine [periplasm]

310. Carbamazepine diffusion extracellular to periplasm
   Carbamazepine [extracellular space] <-> Carbamazepine [periplasm]

311. cadmium transport out via ABC system, periplasmatic
   ATP [cytosol] + Cadmium [cytosol] + Water [cytosol] -> ADP [cytosol] + Cadmium [periplasm] + proton [cytosol] + hydrogenphosphate [cytosol]

312. Cadmium diffusion extracellular to periplasm
   Cadmium [extracellular space] <-> Cadmium [periplasm]

313. CD6168 Glucuronide diffusion extracellular to periplasm
   CD6168 Glucuronide [extracellular space] <-> CD6168 Glucuronide [periplasm]

314. Glucuronate transport in via proton symport CD6168 Glucuronide, periplasmatic
   CD6168 Glucuronide [periplasm] + proton [periplasm] -> CD6168 Glucuronide [cytosol] + proton [cytosol]

315. beta-glucuronidase reaction product export CD6168, periplasmatic
   CD6168 [cytosol] -> CD6168 [periplasm]

316. CD6168 diffusion extracellular to periplasm
   CD6168 [extracellular space] <-> CD6168 [periplasm]

317. cellobiose diffusion extracellular to periplasm
   cellobiose [extracellular space] <-> cellobiose [periplasm]

318. cellobiose transport via PEPPyr PTS, periplasmatic
   cellobiose [periplasm] + Phosphoenolpyruvate [cytosol] -> 6-Phospho-beta-D-glucosyl-(1,4)-D-glucose [cytosol] + Pyruvate [cytosol]

319. L-cysteinylglycine diffusion extracellular to periplasm
   L-cysteinylglycine [extracellular space] <-> L-cysteinylglycine [periplasm]

320. L-cysteinylglycine transport via ABC system, periplasmatic
   ATP [cytosol] + L-cysteinylglycine [periplasm] + Water [cytosol] -> ADP [cytosol] + L-cysteinylglycine [cytosol] + proton [cytosol] + hydrogenphosphate [cytosol]

321. Chloramphenicol 3-Glucuronide diffusion extracellular to periplasm
   Chloramphenicol 3-Glucuronide [extracellular space] <-> Chloramphenicol 3-Glucuronide [periplasm]

322. Glucuronate transport in via proton symport Chloramphenicol 3-Glucuronide, periplasmatic
   Chloramphenicol 3-Glucuronide [periplasm] + proton [periplasm] -> Chloramphenicol 3-Glucuronide [cytosol] + proton [cytosol]

323. beta-glucuronidase reaction product export Chloramphenicol, periplasmatic
   Chloramphenicol [cytosol] -> Chloramphenicol [periplasm]

324. Chloramphenicol diffusion extracellular to periplasm
   Chloramphenicol [extracellular space] <-> Chloramphenicol [periplasm]

325. Cholate diffusion extracellular to periplasm
   Cholate [extracellular space] <-> Cholate [periplasm]

326. Bile acid transport, cholate, periplasmatic
   Cholate [periplasm] + proton [periplasm] <-> Cholate [cytosol] + proton [cytosol]

327. Choline diffusion extracellular to periplasm
   Choline [extracellular space] <-> Choline [periplasm]

328. choline transport via proton symport, reversible, periplasmatic
   Choline [periplasm] + proton [periplasm] <-> Choline [cytosol] + proton [cytosol]

329. Citrate diffusion extracellular to periplasm
   Citrate [extracellular space] <-> Citrate [periplasm]

330. Citrate transport via succinate antiport, periplasmatic
   Citrate [periplasm] + Succinate [cytosol] <-> Citrate [cytosol] + Succinate [periplasm]

331. succinate transport via proton symport (2 H), periplasmatic
   2 proton [periplasm] + Succinate [periplasm] -> 2 proton [cytosol] + Succinate [cytosol]

332. Succinate transport via diffusion, periplasmatic
   Succinate [cytosol] <-> Succinate [periplasm]

333. Succintate transport via proton symport (3 H), periplasmatic
   3 proton [periplasm] + Succinate [periplasm] -> 3 proton [cytosol] + Succinate [cytosol]

334. Succinate diffusion extracellular to periplasm
   Succinate [extracellular space] <-> Succinate [periplasm]

335. iron (III) dicitrate transport via ABC system, periplasmatic
   ATP [cytosol] + 2 Citrate [periplasm] + Fe3+ [periplasm] + Water [cytosol] -> ADP [cytosol] + 2 Citrate [cytosol] + Fe3+ [cytosol] + proton [cytosol] + hydrogenphosphate [cytosol]

336. Carboxycelecoxib Glucuronide diffusion extracellular to periplasm
   Carboxycelecoxib Glucuronide [extracellular space] <-> Carboxycelecoxib Glucuronide [periplasm]

337. Glucuronate transport in via proton symport Carboxycelecoxib Glucuronide, periplasmatic
   Carboxycelecoxib Glucuronide [periplasm] + proton [periplasm] -> Carboxycelecoxib Glucuronide [cytosol] + proton [cytosol]

338. beta-glucuronidase reaction product export Carboxycelecoxib, periplasmatic
   Carboxycelecoxib [cytosol] -> Carboxycelecoxib [periplasm]

339. Carboxycelecoxib diffusion extracellular to periplasm
   Carboxycelecoxib [extracellular space] <-> Carboxycelecoxib [periplasm]

340. Celecoxib Glucuronide diffusion extracellular to periplasm
   Celecoxib Glucuronide [extracellular space] <-> Celecoxib Glucuronide [periplasm]

341. Glucuronate transport in via proton symport Celecoxib Glucuronide, periplasmatic
   Celecoxib Glucuronide [periplasm] + proton [periplasm] -> Celecoxib Glucuronide [cytosol] + proton [cytosol]

342. beta-glucuronidase reaction product export Celecoxib, periplasmatic
   Celecoxib [cytosol] -> Celecoxib [periplasm]

343. Celecoxib diffusion extracellular to periplasm
   Celecoxib [extracellular space] <-> Celecoxib [periplasm]

344. beta-glucuronidase reaction product export Clopidogrel Carboxylic Acid, periplasmatic
   Clopidogrel Carboxylic Acid [cytosol] -> Clopidogrel Carboxylic Acid [periplasm]

345. Clopidogrel Carboxylic Acid diffusion extracellular to periplasm
   Clopidogrel Carboxylic Acid [extracellular space] <-> Clopidogrel Carboxylic Acid [periplasm]

346. Clopidogrel Acyl-Beta-D-Glucuronide diffusion extracellular to periplasm
   Clopidogrel Acyl-Beta-D-Glucuronide [extracellular space] <-> Clopidogrel Acyl-Beta-D-Glucuronide [periplasm]

347. Glucuronate transport in via proton symport Clopidogrel Acyl-Beta-D-Glucuronide, periplasmatic
   Clopidogrel Acyl-Beta-D-Glucuronide [periplasm] + proton [periplasm] -> Clopidogrel Acyl-Beta-D-Glucuronide [cytosol] + proton [cytosol]

348. Chloride diffusion extracellular to periplasm
   Chloride [extracellular space] <-> Chloride [periplasm]

349. Major Facilitator(MFS) TCDB:2.A.1.14.6, periplasmatic
   Chloride [periplasm] <-> Chloride [cytosol]

350. carbon dioxide diffusion extracellular to periplasm
   Carbon dioxide [extracellular space] <-> Carbon dioxide [periplasm]

351. CO2 Transporter via Diffusion, periplasmatic
   Carbon dioxide [periplasm] <-> Carbon dioxide [cytosol]

352. Co2+ diffusion extracellular to periplasm
   Co2+ [extracellular space] <-> Co2+ [periplasm]

353. cobalt transport in/out via permease (no H+), periplasmatic
   Co2+ [cytosol] <-> Co2+ [periplasm]

354. L-Carnitine diffusion extracellular to periplasm
   L-Carnitine [extracellular space] <-> L-Carnitine [periplasm]

355. Carnitine/butyrobetaine antiporter, periplasmatic
   L-Carnitine [periplasm] + gamma-butyrobetaine [cytosol] <-> L-Carnitine [cytosol] + gamma-butyrobetaine [periplasm]

356. gamma-butyrobetaine diffusion extracellular to periplasm
   gamma-butyrobetaine [extracellular space] <-> gamma-butyrobetaine [periplasm]

357. beta-glucuronidase reaction product export cerivastatin-M1, periplasmatic
   cerivastatin-M1 [cytosol] -> cerivastatin-M1 [periplasm]

358. cerivastatin-M1 diffusion extracellular to periplasm
   cerivastatin-M1 [extracellular space] <-> cerivastatin-M1 [periplasm]

359. beta-glucuronidase reaction product export cerivastatin-M23, periplasmatic
   cerivastatin-M23 [cytosol] -> cerivastatin-M23 [periplasm]

360. cerivastatin-M23 diffusion extracellular to periplasm
   cerivastatin-M23 [extracellular space] <-> cerivastatin-M23 [periplasm]

361. cytosine diffusion extracellular to periplasm
   cytosine [extracellular space] <-> cytosine [periplasm]

362. cytosine transport in via proton symport, periplasmatic
   cytosine [periplasm] + proton [periplasm] -> cytosine [cytosol] + proton [cytosol]

363. crotonobetaine diffusion extracellular to periplasm
   crotonobetaine [extracellular space] <-> crotonobetaine [periplasm]

364. Crotonobetaine transport, periplasmatic
   crotonobetaine [cytosol] -> crotonobetaine [periplasm]

365. Cu2+ diffusion extracellular to periplasm
   Cu2+ [extracellular space] <-> Cu2+ [periplasm]

366. Copper transport via ABC system, periplasmatic
   ATP [cytosol] + Cu2+ [periplasm] + Water [cytosol] -> ADP [cytosol] + Cu2+ [cytosol] + proton [cytosol] + hydrogenphosphate [cytosol]

367. Copper export via ATPase, periplasmatic
   ATP [cytosol] + Cu2+ [cytosol] + Water [cytosol] -> ADP [cytosol] + Cu2+ [periplasm] + proton [cytosol] + hydrogenphosphate [cytosol]

368. cerivastatin-M1-glucuronide diffusion extracellular to periplasm
   cerivastatin-M1-glucuronide [extracellular space] <-> cerivastatin-M1-glucuronide [periplasm]

369. Glucuronate transport in via proton symport cerivastatin-M1-glucuronide, periplasmatic
   cerivastatin-M1-glucuronide [periplasm] + proton [periplasm] -> cerivastatin-M1-glucuronide [cytosol] + proton [cytosol]

370. cerivastatin-M23-glucuronide diffusion extracellular to periplasm
   cerivastatin-M23-glucuronide [extracellular space] <-> cerivastatin-M23-glucuronide [periplasm]

371. Glucuronate transport in via proton symport cerivastatin-M23-glucuronide, periplasmatic
   cerivastatin-M23-glucuronide [periplasm] + proton [periplasm] -> cerivastatin-M23-glucuronide [cytosol] + proton [cytosol]

372. Cytidine diffusion extracellular to periplasm
   Cytidine [extracellular space] <-> Cytidine [periplasm]

373. Cytidine Transport in via Proton Symport, Reversible, periplasmatic
   Cytidine [periplasm] + proton [periplasm] <-> Cytidine [cytosol] + proton [cytosol]

374. Deaminated Amiodarone Glucuronide (M14) diffusion extracellular to periplasm
   Deaminated Amiodarone Glucuronide (M14) [extracellular space] <-> Deaminated Amiodarone Glucuronide (M14) [periplasm]

375. Glucuronate transport in via proton symport Deaminated Amiodarone Glucuronide (M14), periplasmatic
   Deaminated Amiodarone Glucuronide (M14) [periplasm] + proton [periplasm] -> Deaminated Amiodarone Glucuronide (M14) [cytosol] + proton [cytosol]

376. beta-glucuronidase reaction product export Deaminated Amiodarone (M5), periplasmatic
   Deaminated Amiodarone (M5) [cytosol] -> Deaminated Amiodarone (M5) [periplasm]

377. Deaminated Amiodarone (M5) diffusion extracellular to periplasm
   Deaminated Amiodarone (M5) [extracellular space] <-> Deaminated Amiodarone (M5) [periplasm]

378. 2-deoxyadenosine diffusion extracellular to periplasm
   2-deoxyadenosine [extracellular space] <-> 2-deoxyadenosine [periplasm]

379. deoxyadenosine transport in via proton symport reversible, periplasmatic
   2-deoxyadenosine [periplasm] + proton [periplasm] <-> 2-deoxyadenosine [cytosol] + proton [cytosol]

380. Diclofenac Acyl Glucuronide diffusion extracellular to periplasm
   Diclofenac Acyl Glucuronide [extracellular space] <-> Diclofenac Acyl Glucuronide [periplasm]

381. Glucuronate transport in via proton symport Diclofenac Acyl Glucuronide, periplasmatic
   Diclofenac Acyl Glucuronide [periplasm] + proton [periplasm] -> Diclofenac Acyl Glucuronide [cytosol] + proton [cytosol]

382. beta-glucuronidase reaction product export Diclofenac, periplasmatic
   Diclofenac [cytosol] -> Diclofenac [periplasm]

383. Diclofenac diffusion extracellular to periplasm
   Diclofenac [extracellular space] <-> Diclofenac [periplasm]

384. deoxycholic acid diffusion extracellular to periplasm
   deoxycholic acid [extracellular space] <-> deoxycholic acid [periplasm]

385. Deoxycytidine diffusion extracellular to periplasm
   Deoxycytidine [extracellular space] <-> Deoxycytidine [periplasm]

386. deoxycytidine transport in via proton symport reversible, periplasmatic
   Deoxycytidine [periplasm] + proton [periplasm] <-> Deoxycytidine [cytosol] + proton [cytosol]

387. Di-N-Desethylamiodarone Glucuronide Conjugate (DDEA_Glc)  diffusion extracellular to periplasm
   Di-N-Desethylamiodarone Glucuronide Conjugate (DDEA_Glc) [extracellular space] <-> Di-N-Desethylamiodarone Glucuronide Conjugate (DDEA_Glc) [periplasm]

388. Glucuronate transport in via proton symport Di-N-Desethylamiodarone Glucuronide Conjugate (DDEA_Glc), periplasmatic
   Di-N-Desethylamiodarone Glucuronide Conjugate (DDEA_Glc) [periplasm] + proton [periplasm] -> Di-N-Desethylamiodarone Glucuronide Conjugate (DDEA_Glc) [cytosol] + proton [cytosol]

389. beta-glucuronidase reaction product export Di-N-Desethylamiodarone (DDEA), periplasmatic
   Di-N-Desethylamiodarone (DDEA) [cytosol] -> Di-N-Desethylamiodarone (DDEA) [periplasm]

390. Di-N-Desethylamiodarone (DDEA)  diffusion extracellular to periplasm
   Di-N-Desethylamiodarone (DDEA) [extracellular space] <-> Di-N-Desethylamiodarone (DDEA) [periplasm]

391. Desmethylastemozole Glucuronide diffusion extracellular to periplasm
   Desmethylastemozole Glucuronide [extracellular space] <-> Desmethylastemozole Glucuronide [periplasm]

392. Glucuronate transport in via proton symport Desmethylastemozole Glucuronide, periplasmatic
   Desmethylastemozole Glucuronide [periplasm] + proton [periplasm] -> Desmethylastemozole Glucuronide [cytosol] + proton [cytosol]

393. beta-glucuronidase reaction product export Desmethylastemizole, periplasmatic
   Desmethylastemizole [cytosol] -> Desmethylastemizole [periplasm]

394. Desmethylastemizole diffusion extracellular to periplasm
   Desmethylastemizole [extracellular space] <-> Desmethylastemizole [periplasm]

395. Gemcitabine diffusion extracellular to periplasm
   Gemcitabine [extracellular space] <-> Gemcitabine [periplasm]

396. Cytidine Deaminase (Gemcitabine), periplasmatic
   Gemcitabine + Water + proton -> 2,2-Difluorodeoxyuridine + Ammonium  (periplasm)

397. 2,2-Difluorodeoxyuridine diffusion extracellular to periplasm
   2,2-Difluorodeoxyuridine [extracellular space] <-> 2,2-Difluorodeoxyuridine [periplasm]

398. glycochenodeoxycholate diffusion extracellular to periplasm
   glycochenodeoxycholate [extracellular space] <-> glycochenodeoxycholate [periplasm]

399. Deoxyguanosine diffusion extracellular to periplasm
   Deoxyguanosine [extracellular space] <-> Deoxyguanosine [periplasm]

400. deoxyguanosine transport in via proton symport, periplasmatic
   Deoxyguanosine [periplasm] + proton [periplasm] -> Deoxyguanosine [cytosol] + proton [cytosol]

401. 5,6-Dihydro-5-fluorouracil diffusion extracellular to periplasm
   5,6-Dihydro-5-fluorouracil [extracellular space] <-> 5,6-Dihydro-5-fluorouracil [periplasm]

402. 5,6-Dihydro 5-Fluoro Uracil Transport via Faciliated Diffusion, periplasmatic
   5,6-Dihydro-5-fluorouracil [periplasm] <-> 5,6-Dihydro-5-fluorouracil [cytosol]

403. Digoxin 16-Glucuronide diffusion extracellular to periplasm
   Digoxin 16-Glucuronide [extracellular space] <-> Digoxin 16-Glucuronide [periplasm]

404. Glucuronate transport in via proton symport Digoxin 16-Glucuronide, periplasmatic
   Digoxin 16-Glucuronide [periplasm] + proton [periplasm] -> Digoxin 16-Glucuronide [cytosol] + proton [cytosol]

405. beta-glucuronidase reaction product export Digoxin, periplasmatic
   Digoxin [cytosol] -> Digoxin [periplasm]

406. Digoxin diffusion extracellular to periplasm
   Digoxin [extracellular space] <-> Digoxin [periplasm]

407. Deoxyinosine diffusion extracellular to periplasm
   Deoxyinosine [extracellular space] <-> Deoxyinosine [periplasm]

408. deoxyinosine transport in via proton symport, periplasmatic
   Deoxyinosine [periplasm] + proton [periplasm] -> Deoxyinosine [cytosol] + proton [cytosol]

409. Deleobuvir Glucuronide diffusion extracellular to periplasm
   Deleobuvir Glucuronide [extracellular space] <-> Deleobuvir Glucuronide [periplasm]

410. Glucuronate transport in via proton symport Deleobuvir Glucuronide, periplasmatic
   Deleobuvir Glucuronide [periplasm] + proton [periplasm] -> Deleobuvir Glucuronide [cytosol] + proton [cytosol]

411. beta-glucuronidase reaction product export Deleobuvir, periplasmatic
   Deleobuvir [cytosol] -> Deleobuvir [periplasm]

412. Deleobuvir diffusion extracellular to periplasm
   Deleobuvir [extracellular space] <-> Deleobuvir [periplasm]

413. Dimethylamine diffusion extracellular to periplasm
   Dimethylamine [extracellular space] <-> Dimethylamine [periplasm]

414. Dimethylamine transport via proton symport, reversible, periplasmatic
   Dimethylamine [periplasm] + proton [periplasm] <-> Dimethylamine [cytosol] + proton [cytosol]

415. Dimethyl sulfoxide diffusion extracellular to periplasm
   Dimethyl sulfoxide [extracellular space] <-> Dimethyl sulfoxide [periplasm]

416. Dimethyl sulfide diffusion extracellular to periplasm
   Dimethyl sulfide [extracellular space] <-> Dimethyl sulfide [periplasm]

417. beta-glucuronidase reaction product export 5-O-Desmethyl Donepezil, periplasmatic
   5-O-Desmethyl Donepezil [cytosol] -> 5-O-Desmethyl Donepezil [periplasm]

418. 5-O-Desmethyl Donepezil diffusion extracellular to periplasm
   5-O-Desmethyl Donepezil [extracellular space] <-> 5-O-Desmethyl Donepezil [periplasm]

419. beta-glucuronidase reaction product export 6-O-Desmethyldonepezil, periplasmatic
   6-O-Desmethyldonepezil [cytosol] -> 6-O-Desmethyldonepezil [periplasm]

420. 6-O-Desmethyldonepezil diffusion extracellular to periplasm
   6-O-Desmethyldonepezil [extracellular space] <-> 6-O-Desmethyldonepezil [periplasm]

421. Donepezil Metabolite M11 diffusion extracellular to periplasm
   Donepezil Metabolite M11 [extracellular space] <-> Donepezil Metabolite M11 [periplasm]

422. Glucuronate transport in via proton symport Donepezil Metabolite M11, periplasmatic
   Donepezil Metabolite M11 [periplasm] + proton [periplasm] -> Donepezil Metabolite M11 [cytosol] + proton [cytosol]

423. Donepezil Metabolite M12 diffusion extracellular to periplasm
   Donepezil Metabolite M12 [extracellular space] <-> Donepezil Metabolite M12 [periplasm]

424. Glucuronate transport in via proton symport Donepezil Metabolite M12, periplasmatic
   Donepezil Metabolite M12 [periplasm] + proton [periplasm] -> Donepezil Metabolite M12 [cytosol] + proton [cytosol]

425. Donepezil Metabolite M13 diffusion extracellular to periplasm
   Donepezil Metabolite M13 [extracellular space] <-> Donepezil Metabolite M13 [periplasm]

426. Glucuronate transport in via proton symport Donepezil Metabolite M13, periplasmatic
   Donepezil Metabolite M13 [periplasm] + proton [periplasm] -> Donepezil Metabolite M13 [cytosol] + proton [cytosol]

427. Donepezil Metabolite M14 diffusion extracellular to periplasm
   Donepezil Metabolite M14 [extracellular space] <-> Donepezil Metabolite M14 [periplasm]

428. Glucuronate transport in via proton symport Donepezil Metabolite M14, periplasmatic
   Donepezil Metabolite M14 [periplasm] + proton [periplasm] -> Donepezil Metabolite M14 [cytosol] + proton [cytosol]

429. beta-glucuronidase reaction product export Donepezil Metabolite M9, periplasmatic
   Donepezil Metabolite M9 [cytosol] -> Donepezil Metabolite M9 [periplasm]

430. Donepezil Metabolite M9 diffusion extracellular to periplasm
   Donepezil Metabolite M9 [extracellular space] <-> Donepezil Metabolite M9 [periplasm]

431. Etravarine Dihydroxylated Glucuronide diffusion extracellular to periplasm
   Etravarine Dihydroxylated Glucuronide [extracellular space] <-> Etravarine Dihydroxylated Glucuronide [periplasm]

432. Glucuronate transport in via proton symport Etravarine Dihydroxylated Glucuronide, periplasmatic
   Etravarine Dihydroxylated Glucuronide [periplasm] + proton [periplasm] -> Etravarine Dihydroxylated Glucuronide [cytosol] + proton [cytosol]

433. beta-glucuronidase reaction product export Etravarine Dihydroxylated (M4  M5  M6), periplasmatic
   Etravarine Dihydroxylated (M4, M5, M6) [cytosol] -> Etravarine Dihydroxylated (M4, M5, M6) [periplasm]

434. Etravarine Dihydroxylated (M4, M5, M6) diffusion extracellular to periplasm
   Etravarine Dihydroxylated (M4, M5, M6) [extracellular space] <-> Etravarine Dihydroxylated (M4, M5, M6) [periplasm]

435. Dihydroxyvoriconazole Glucuronide diffusion extracellular to periplasm
   Dihydroxyvoriconazole Glucuronide [extracellular space] <-> Dihydroxyvoriconazole Glucuronide [periplasm]

436. Glucuronate transport in via proton symport Dihydroxyvoriconazole Glucuronide, periplasmatic
   Dihydroxyvoriconazole Glucuronide [periplasm] + proton [periplasm] -> Dihydroxyvoriconazole Glucuronide [cytosol] + proton [cytosol]

437. beta-glucuronidase reaction product export Dihydroxyvoriconazole, periplasmatic
   Dihydroxyvoriconazole [cytosol] -> Dihydroxyvoriconazole [periplasm]

438. Dihydroxyvoriconazole diffusion extracellular to periplasm
   Dihydroxyvoriconazole [extracellular space] <-> Dihydroxyvoriconazole [periplasm]

439. 2-deoxy-D-ribose diffusion extracellular to periplasm
   2-deoxy-D-ribose [extracellular space] <-> 2-deoxy-D-ribose [periplasm]

440. Deoxyribose transport via ABC system, periplasmatic
   ATP [cytosol] + 2-deoxy-D-ribose [periplasm] + Water [cytosol] -> ADP [cytosol] + 2-deoxy-D-ribose [cytosol] + proton [cytosol] + hydrogenphosphate [cytosol]

441. Deoxyuridine diffusion extracellular to periplasm
   Deoxyuridine [extracellular space] <-> Deoxyuridine [periplasm]

442. deoxyuridine transport in via proton symport, periplasmatic
   Deoxyuridine [periplasm] + proton [periplasm] -> Deoxyuridine [cytosol] + proton [cytosol]

443. Dextrorphan O-Glucuronide diffusion extracellular to periplasm
   Dextrorphan O-Glucuronide [extracellular space] <-> Dextrorphan O-Glucuronide [periplasm]

444. Glucuronate transport in via proton symport Dextrorphan O-Glucuronide, periplasmatic
   Dextrorphan O-Glucuronide [periplasm] + proton [periplasm] -> Dextrorphan O-Glucuronide [cytosol] + proton [cytosol]

Subsystem: Transport, periplasmatic